A KEGG organism pathway
Organism: Acinetobacter sp. Ac-14 (Prokaryotes > Bacteria > other Gammaproteobacteria > Acinetobacter)
Genes are placed on KEGG's reference pathway by orthology. The organism may not use every step.
Only part of this genome's gene assignments is listed here.

Genes
metH (IOD65_14770): 5-methyltetrahydrofolate--homocysteine methyltransferase [K00548; EC 2.1.1.13]
thyA (IOD65_17350): thymidylate synthase [K00560; EC 2.1.1.45]

Name of this pathway: Folate transport and metabolism - Acinetobacter sp. Ac-14
KEGG pathway acic04981
Class: Organismal Systems > Digestive system
